agita_genomic (mishakula-group/Dechloromonas_agitata_GSM): phosphopantothenate biosynthesis III (archaebacteria)
Organism: an organism or community that the file does not name
3 reactions and 2 genes.

reaction | equation | compartment | EC | gene rule | PMID
2DHPFALDL: 2-dehydropantoate formaldehyde-lyase (3-methyl-2-oxobutanoate-forming) | Formaldehyde-c0 + 3-Methyl-2-oxobutanoate-c0 → 2-Dehydropantoate-c0 | cytosol | 2.1.2.11 | NZ_KI912532_1_3530052_3530861 | -
MOHMT: 5,10-Methylenetetrahydrofolate:3-methyl-2-oxobutanoate hydroxymethyltransferase | H2O-c0 + 5-10-Methylenetetrahydrofolate + 3-Methyl-2-oxobutanoate-c0 ⇌ Tetrahydrofolate + 2-Dehydropantoate-c0 | cytosol | 2.1.2.11 | NZ_KI912532_1_3530052_3530861 | -
rxn16218_c0: (R)-4-phosphopantoate:beta-alanine ligase (AMP-forming) | ATP-c0 + beta-Alanine-c0 + (2R)-2-hydroxy-3,3-dimethyl-4-(phosphonatooxy)butanoate → PPi-c0 + 2 H+-c0 + AMP-c0 + 4-phosphopantothenate-c0 | cytosol | 6.3.2.36 | NZ_KI912532_1_3530923_3531744 | -

Genes: NZ_KI912532_1_3530052_3530861, NZ_KI912532_1_3530923_3531744